iAN840m (opencobra/m_model_collection): Alternate Carbon Metabolism
Organism: an organism or community that the file does not name
74 reactions and 70 genes.
The model file names no subsystems; reactions are grouped by the subsystem or pathway that their identifiers have in BiGG, VMH, KEGG or MetaCyc, so a group may be only a fragment of its pathway.

1. S Propane 1,2 diol facilitated transport (12PPDt)
   S Propane 1 2 diol [extra_organism] <-> S Propane 1 2 diol [cytosol]
   Genes: gapfilled

2. arabinose 5 phosphate isomerase (A5PISO), EC 5.3.1.13
   D Ribulose 5 phosphate <-> D Arabinose 5 phosphate  (cytosol)
   Genes: gutQ1

3. N Acetylneuraminate lyase (ACNML), EC 4.1.3.3
   N Acetylneuraminate <-> Pyruvate_C3H3O3 + N Acetyl D mannosamine  (cytosol)
   Genes: dapA1

4. N acetyl D mannosamine kinase (AMANK), EC 2.7.1.60
   N Acetyl D mannosamine + ATP_C10H12N5O13P3 -> H_H + ADP_C10H12N5O10P2 + N Acetyl D mannosamine 6 phosphate  (cytosol)
   Genes: nagC7

5. galactokinase (GALKr), EC 2.7.1.6
   D Galactose + ATP_C10H12N5O13P3 <-> alpha D Galactose 1 phosphate + H_H + ADP_C10H12N5O10P2  (cytosol)
   Genes: galK

6. Propionate_kinase (PPAKr), EC 2.7.2.15
   Propanoyl phosphate + ADP_C10H12N5O10P2 <-> Propionate n C30 + ATP_C10H12N5O13P3  (cytosol)
   Genes: ackA

7. 2 dehydro 3 deoxygluconokinase (DDGLK), EC 2.7.1.178, 2.7.1.45
   2 Dehydro 3 deoxy D gluconate + ATP_C10H12N5O13P3 -> H_H + ADP_C10H12N5O10P2 + 2 Dehydro 3 deoxy D gluconate 6 phosphate  (cytosol)
   Genes: kdgK

8. ribokinase (RBK), EC 2.7.1.15
   D Ribose + ATP_C10H12N5O13P3 <-> alpha D Ribose 5 phosphate + H_H + ADP_C10H12N5O10P2  (cytosol)
   Genes: rbsK1 or rbsK5

9. xylulokinase (XYLK), EC 2.7.1.17
   ATP_C10H12N5O13P3 + D Xylulose <-> H_H + D Xylulose 5 phosphate + ADP_C10H12N5O10P2  (cytosol)
   Genes: xylB1 or xylB2

10. 2 dehydro D gluconate reductase (NADH) (2DGLCNRx)
   H_H + 2 Dehydro D gluconate + Nicotinamide adenine dinucleotide reduced -> NAD+ + D Gluconate  (cytosol)
   Genes: ldhA3

11. 5 dehydro D gluconate reductase (5DGLCNR), EC 1.1.1, 1.1.1.69
   5 Dehydro D gluconate + Nicotinamide adenine dinucleotide phosphate reduced + H_H <-> D Gluconate + NADP+  (cytosol)
   Genes: idnO

12. gluconokinase (GNK), EC 2.7.1.12
   D Gluconate + ATP_C10H12N5O13P3 -> H_H + ADP_C10H12N5O10P2 + 6 Phospho D gluconate  (cytosol)
   Genes: gntV or idnK

13. 2 dehydro D gluconate reductase (NADPH) (2DGLCNRy), EC 1.1.1.215
   Nicotinamide adenine dinucleotide phosphate reduced + H_H + 2 Dehydro D gluconate -> D Gluconate + NADP+  (cytosol)
   Genes: ldhA3

14. 2 dehydro L gulonate reductase (NADH) (2DGULRx)
   H_H + Nicotinamide adenine dinucleotide reduced + 2 Dehydro L gulonate -> NAD+ + L Idonate  (cytosol)
   Genes: ldhA3

15. 2 dehydro L gulonate reductase (NADPH) (2DGULRy)
   Nicotinamide adenine dinucleotide phosphate reduced + H_H + 2 Dehydro L gulonate -> NADP+ + L Idonate  (cytosol)
   Genes: ldhA3

16. alcohol dehydrogenase (glycerol) (ALCD19), EC 1.1.1.21, 1.1.1.72
   H_H + Nicotinamide adenine dinucleotide reduced + D Glyceraldehyde <-> Glycerol_C3H8O3 + NAD+  (cytosol)
   Genes: adhC or adhE

17. glycerol_kinase (GLYK), EC 2.7.1.30
   Glycerol_C3H8O3 + ATP_C10H12N5O13P3 -> Glycerol 3 phosphate + H_H + ADP_C10H12N5O10P2  (cytosol)
   Genes: glpK1 or glpK2

18. 2,5 diketo D gluconate reductase (DKGLCNR1)
   Nicotinamide adenine dinucleotide phosphate reduced + H_H + 2 5 diketo D gluconate -> 2 Dehydro L gulonate + NADP+  (cytosol)
   Genes: dkgA and dkgB

19. 2,5 diketo D gluconate reductase (NADH) (DKGLCNR2x)
   H_H + 2 5 diketo D gluconate + Nicotinamide adenine dinucleotide reduced -> 5 Dehydro D gluconate + NAD+  (cytosol)
   Genes: ldhA3

20. 2,5 diketo D gluconate reductase (NADPH) (DKGLCNR2y), EC 1.1.1, 1.1.1.215
   Nicotinamide adenine dinucleotide phosphate reduced + H_H + 2 5 diketo D gluconate -> 5 Dehydro D gluconate + NADP+  (cytosol)
   Genes: ldhA3

21. glycerol 3 phosphate dehydrogenase (NADP) (G3PD2), EC 1.1.1.94
   Nicotinamide adenine dinucleotide phosphate reduced + H_H + Dihydroxyacetone phosphate -> Glycerol 3 phosphate + NADP+  (cytosol)
   Genes: gpsA

22. Hydroxypyruvate reductase (NADH) (HPYRRx), EC 1.1.1.26, 1.1.1.29, 1.1.1.81
   H_H + Nicotinamide adenine dinucleotide reduced + Hydroxypyruvate_C3H3O4 -> R Glycerate + NAD+  (cytosol)
   Genes: ldhA2

23. Hydroxypyruvate reductase (NADPH) (HPYRRy), EC 1.1.1, 1.1.1.79, 1.1.1.81
   Nicotinamide adenine dinucleotide phosphate reduced + H_H + Hydroxypyruvate_C3H3O4 -> R Glycerate + NADP+  (cytosol)
   Genes: ldhA2

24. mannitol 1 phosphate 5 dehydrogenase (M1PD), EC 1.1.1.17
   D Mannitol 1 phosphate + NAD+ <-> H_H + Nicotinamide adenine dinucleotide reduced + D Fructose 6 phosphate  (cytosol)
   Genes: mtlD2

25. mannose 6 phosphate isomerase (MAN6PI), EC 5.3.1.8
   D Mannose 6 phosphate <-> D Fructose 6 phosphate  (cytosol)
   Genes: manA

26. Mannonate_oxidoreductase (MANAO), EC 1.1.1.57
   D Mannonate + NAD+ <-> H_H + D Fructuronate + Nicotinamide adenine dinucleotide reduced  (cytosol)
   Genes: mtlD1

27. glucuronate isomerase (D glucuronate) (GUI1), EC 5.3.1.12
   D Glucuronate <-> D Fructuronate  (cytosol)
   Genes: uxaC

28. tagaturonate_reductase (TAGURr), EC 1.1.1.58
   D Altronate + NAD+ <-> D Tagaturonate + H_H + Nicotinamide adenine dinucleotide reduced  (cytosol)
   Genes: uxaB

29. glucuronate isomerase (D galacturonate) (GUI2), EC 5.3.1.12
   D Galacturonate <-> D Tagaturonate  (cytosol)
   Genes: uxaC

30. L ribulose phosphate 4 epimerase (RBP4E), EC 5.1.3.4
   L Ribulose 5 phosphate <-> D Xylulose 5 phosphate  (cytosol)
   Genes: YP0360 or YP2029

31. phosphopentomutase (PPM), EC 5.4.2, 5.4.2.2, 5.4.2.7
   alpha D Ribose 1 phosphate <-> alpha D Ribose 5 phosphate  (cytosol)
   Genes: deoB

32. fructose 1 phosphate kinase (FRUK), EC 2.7.1.56
   D Fructose 1 phosphate + ATP_C10H12N5O13P3 -> H_H + ADP_C10H12N5O10P2 + D Fructose 1 6 bisphosphate  (cytosol)
   Genes: fruK

33. Phosphofructokinase (PFK_2), EC 2.7.1.11, 2.7.1.144, 2.7.1.56
   ATP_C10H12N5O13P3 + D Tagatose 6 phosphate -> D Tagatose 1 6 biphosphate + H_H + ADP_C10H12N5O10P2  (cytosol)
   Genes: agaZ or pfkA

34. Tagatose bisphosphate aldolase (TGBPA), EC 4.1.2.40
   D Tagatose 1 6 biphosphate <-> Dihydroxyacetone phosphate + Glyceraldehyde 3 phosphate  (cytosol)
   Genes: gatY

35. Rhamnulose 1 phosphate aldolase (RMPA), EC 4.1.2.19
   L Rhamnulose 1 phosphate <-> L Lactaldehyde + Dihydroxyacetone phosphate  (cytosol)
   Genes: rhaD

36. L ribulokinase (L ribulose) (RBK_L1), EC 2.7.1.16
   ATP_C10H12N5O13P3 + L Ribulose -> L Ribulose 5 phosphate + H_H + ADP_C10H12N5O10P2  (cytosol)
   Genes: araB1

37. L xylulose 5 phosphate 3 epimerase (X5PL3E), EC 5.-.-.-, 5.1.3.22
   L Xylulose 5 phosphate <-> L Ribulose 5 phosphate  (cytosol)
   Genes: sgbU

38. rhamnulokinase (RMK), EC 2.7.1.5
   L Rhamnulose + ATP_C10H12N5O13P3 -> L Rhamnulose 1 phosphate + H_H + ADP_C10H12N5O10P2  (cytosol)
   Genes: rhaB

39. UDPglucose hexose 1 phosphate uridylyltransferase (UGLT), EC 2.7.7.12
   alpha D Galactose 1 phosphate + UDPglucose_C15H22N2O17P2 <-> UDPgalactose_C15H22N2O17P2 + D Glucose 1 phosphate  (cytosol)
   Genes: galT

40. Maltodextrin phosphorylase (maltopentaose) (MLTP1), EC 2.4.1.1
   Phosphate_HO4P + Maltopentaose_C30H52O26 <-> D Glucose 1 phosphate + Maltotetraose_C24H42O21  (cytosol)
   Genes: glgP

41. Maltodextrin phosphorylase (maltohexaose) (MLTP2), EC 2.4.1.1
   Phosphate_HO4P + Maltohexaose_C36H62O31 <-> Maltopentaose_C30H52O26 + D Glucose 1 phosphate  (cytosol)
   Genes: glgP

42. Maltodextrin phosphorylase (maltoheptaose) (MLTP3), EC 2.4.1.1
   Phosphate_HO4P + Maltoheptaose_C42H72O36 <-> D Glucose 1 phosphate + Maltohexaose_C36H62O31  (cytosol)
   Genes: glgP

43. phosphoglucomutase (PGMT), EC 5.4.2.2, 5.4.2.5, 5.4.2.8
   D Glucose 1 phosphate <-> D Glucose 6 phosphate  (cytosol)
   Genes: pgm

44. Amylomaltase_(maltohexaose) (AMALT4), EC 2.4.1.25
   Maltose_C12H22O11 + Maltohexaose_C36H62O31 -> D Glucose + Maltoheptaose_C42H72O36  (cytosol)
   Genes: malQ

45. Maltodextrin glucosidase (maltoheptaose) (MLTG5), EC 3.2.1.20
   H2O_H2O + Maltoheptaose_C42H72O36 -> Maltohexaose_C36H62O31 + D Glucose  (cytosol)
   Genes: YP3545 or malZ

46. Maltodextrin glucosidase (maltohexaose) (MLTG4), EC 3.2.1.20
   H2O_H2O + Maltohexaose_C36H62O31 -> Maltopentaose_C30H52O26 + D Glucose  (cytosol)
   Genes: YP3545 or malZ

47. Amylomaltase_(maltopentaose) (AMALT3), EC 2.4.1.25
   Maltopentaose_C30H52O26 + Maltose_C12H22O11 -> D Glucose + Maltohexaose_C36H62O31  (cytosol)
   Genes: malQ

48. Maltodextrin glucosidase (maltopentaose) (MLTG3), EC 3.2.1.20, 3.2.1.74
   H2O_H2O + Maltopentaose_C30H52O26 -> Maltotetraose_C24H42O21 + D Glucose  (cytosol)
   Genes: YP3545 or malZ

49. Amylomaltase_(maltotetraose) (AMALT2), EC 2.4.1.25
   Maltose_C12H22O11 + Maltotetraose_C24H42O21 -> Maltopentaose_C30H52O26 + D Glucose  (cytosol)
   Genes: malQ

50. Maltodextrin glucosidase (maltotetraose) (MLTG2)
   H2O_H2O + Maltotetraose_C24H42O21 -> Maltotriose_C18H32O16 + D Glucose  (cytosol)
   Genes: YP3545 or malZ

51. Amylomaltase_(maltotriose) (AMALT1), EC 2.4.1.25
   Maltose_C12H22O11 + Maltotriose_C18H32O16 -> Maltotetraose_C24H42O21 + D Glucose  (cytosol)
   Genes: malQ

52. Maltodextrin glucosidase (maltotriose) (MLTG1), EC 3.2.1.20
   H2O_H2O + Maltotriose_C18H32O16 -> Maltose_C12H22O11 + D Glucose  (cytosol)
   Genes: YP3545 or malZ

53. UDPglucose 4 epimerase (UDPG4E), EC 5.1.3.2
   UDPglucose_C15H22N2O17P2 <-> UDPgalactose_C15H22N2O17P2  (cytosol)
   Genes: galE

54. altronate_hydrolase (ALTRH), EC 4.2.1.7
   D Altronate -> H2O_H2O + 2 Dehydro 3 deoxy D gluconate  (cytosol)
   Genes: uxaA

55. D mannonate hydrolyase (MNNH), EC 4.2.1.8
   D Mannonate <-> H2O_H2O + 2 Dehydro 3 deoxy D gluconate  (cytosol)
   Genes: uxuA

56. N acetylglucosamine 6 phosphate deacetylase (AGDC), EC 3.5.1.25
   H2O_H2O + N Acetyl D glucosamine 6 phosphate -> Acetate_C2H3O2 + D Glucosamine 6 phosphate  (cytosol)
   Genes: nagA

57. glucosamine 6 phosphate deaminase (G6PDA), EC 3.5.99.6
   H2O_H2O + D Glucosamine 6 phosphate -> D Fructose 6 phosphate + Ammonium_H4N  (cytosol)
   Genes: nagB

58. fatty acid oxidation (Butanoyl CoA ) (FAO4)
   H2O_H2O + FAD + NAD+ + Butanoyl CoA -> H_H + FADH2 + Nicotinamide adenine dinucleotide reduced + Acetoacetyl CoA  (cytosol)
   Genes: (fadB and fadE) or (fadJ and fadE)

59. a galactosidase (melibiose) (GALS3), EC 3.2.1.22
   H2O_H2O + Melibiose_C12H22O11 -> D Galactose + D Glucose  (cytosol)
   Genes: YP3545 or malZ or galA

60. Galactosylglycerol_galactohydrolase (LACZ), EC 3.2.1.108, 3.2.1.23
   H2O_H2O + Galactosylglycerol_C9H18O8 -> D Galactose + Glycerol_C3H8O3  (cytosol)
   Genes: bgaB or lacZ

61. Phosphoglycolate_phosphatase (PGLYCP), EC 3.1.3.18
   H2O_H2O + 2 Phosphoglycolate -> Glycolate_C2H3O3 + Phosphate_HO4P  (cytosol)
   Genes: gph

62. Phosphate_acetyltransferase (PTA2), EC 2.3.1.222, 2.3.1.8
   Propanoyl CoA + Phosphate_HO4P -> Propanoyl phosphate + CoA  (cytosol)
   Genes: pta

63. trehalose 6 phosphate hydrolase (TRE6PH), EC 3.2.1.122, 3.2.1.93
   H2O_H2O + alpha alpha Trehalose 6 phosphate -> D Glucose 6 phosphate + D Glucose  (cytosol)
   Genes: treC

64. L arabinose isomerase (ARAI), EC 5.3.1.4, 5.3.1.5
   L Arabinose <-> L Ribulose  (cytosol)
   Genes: araA

65. hydroxypyruvate_isomerase (HPYRI), EC 5.3.1.22
   Hydroxypyruvate_C3H3O4 <-> 2 Hydroxy 3 oxopropanoate  (cytosol)
   Genes: hfi1

66. Methylmalonyl CoA mutase (MMM2), EC 5.4.99.2
   Succinyl CoA -> R Methylmalonyl CoA  (cytosol)
   Genes: gapfilled

67. methylmalonyl CoA epimerase (MME), EC 5.1.99.1
   R Methylmalonyl CoA <-> S Methylmalonyl CoA  (cytosol)
   Genes: gapfilled

68. 2 Oxobutanoate formate lyase (OBTFL), EC 2.3.1, 2.3.1.54
   2 Oxobutanoate + CoA -> Propanoyl CoA + Formate_CH1O2  (cytosol)
   Genes: pflB

69. phosphomannomutase (PMANM), EC 5.4.2.8
   D Mannose 1 phosphate <-> D Mannose 6 phosphate  (cytosol)
   Genes: manB1 or manB2

70. phosphopentomutase 2 (deoxyribose) (PPM2), EC 5.4.2.7
   2 Deoxy D ribose 1 phosphate <-> 2 Deoxy D ribose 5 phosphate  (cytosol)
   Genes: deoB

71. deoxyribose phosphate aldolase (DRPA), EC 4.1.2.4
   2 Deoxy D ribose 5 phosphate -> Acetaldehyde_C2H4O + Glyceraldehyde 3 phosphate  (cytosol)
   Genes: deoC1 or deoC2 or deoC3

72. L rhamnose isomerase (RMI), EC 5.3.1.14
   L Rhamnose <-> L Rhamnulose  (cytosol)
   Genes: rhaA

73. Taurine_dioxygenase (TAUDO), EC 1.14.11.17
   Taurine_C2H7NO3S + O2_O2 + 2 Oxoglutarate -> Sulfite_O3S + CO2_CO2 + H_H + Succinate_C4H4O4 + Aminoacetaldehyde_C2H6NO  (cytosol)
   Genes: tauD

74. xylose_isomerase (XYLI1), EC 5.3.1.5
   D Xylose <-> D Xylulose  (cytosol)
   Genes: xylA